Vitamin B2 metabolism in Helicobacter pylori NQ315
Subsystem of AGORA2 Helicobacter pylori NQ315, a genome-scale metabolic model of Helicobacter pylori NQ315, version 2.01. It holds 11 reactions and 12 genes.
Reactions are grouped by the subsystem they have in other AGORA2 strains.

- D-ribulose 5-phosphate(2-) -> 3,4-dihydroxy-2-butanone 4-phosphate + Formate + proton in the cytoplasm. 3,4-Dihydroxy-2-butanone-4-phosphate synthase (EC 4.1.99.12), encoded by 981212.3.1140_6.peg.
- 4-(1-D-Ribitylamino)-5-aminouracil + 3,4-dihydroxy-2-butanone 4-phosphate -> 6,7-Dimethyl-8-(1-D-ribityl)lumazine + 2 Water + hydrogenphosphate in the cytoplasm. riboflavin synthase (EC 2.5.1.9), encoded by 981212.3.531_8.peg.
- 2 6,7-Dimethyl-8-(1-D-ribityl)lumazine -> 4-(1-D-Ribitylamino)-5-aminouracil + Riboflavin in the cytoplasm. riboflavin synthase (EC 2.5.1.9), encoded by 981212.3.551_10.peg.
- ATP + Riboflavin -> ADP + FMN + proton in the cytoplasm. Riboflavin Kinase (EC 2.7.1.26), encoded by 981212.3.857_17_19.peg.
- ATP + FMN + proton -> Flavin adenine dinucleotide oxidized + Diphosphate in the cytoplasm. FMN Adenylyltransferase (EC 2.7.7.2), encoded by 981212.3.857_17_19.peg.
- 2,5-Diamino-6-(ribosylamino)-4-(3H)-pyrimidinone 5-phosphate + Water + proton -> 5-Amino-6-(5-phosphoribosylamino)uracil + Ammonium in the cytoplasm. diaminohydroxyphosphoribosylaminopryrimidine deaminase (25drapp) (EC 3.5.4.26), encoded by 981212.3."1218_4.peg or 981212.3.126_2_5".peg.
- 5-Amino-6-(5-phosphoribosylamino)uracil + proton + Nicotinamide adenine dinucleotide phosphate - reduced -> 5-Amino-6-(5-phosphoribitylamino)uracil + Nicotinamide adenine dinucleotide phosphate in the cytoplasm. 5-amino-6-(5-phosphoribosylamino)uracil reductase (EC 1.1.1.193), encoded by 981212.3.126_2_5.peg.
- 4 Fe2+ + 4 proton + O2 -> 4 Fe3+ + 2 Water in the cytoplasm. Ferroxidase (EC 1.16.3.1), encoded by HPNQ315_RS06245.
- GTP + 3 Water -> 2,5-Diamino-6-hydroxy-4-(5-phosphoribosylamino)-pyrimidine + Formate + 2 proton + Diphosphate in the cytoplasm. GTP cyclohydrolase II (EC 3.5.4.25), encoded by 981212.3."1140_6.peg or 981212.3.1142".peg.
- 2,5-Diamino-6-hydroxy-4-(5-phosphoribosylamino)-pyrimidine + Water + proton -> 5-Amino-6-(5-phosphoribosylamino)uracil + Ammonium in the cytoplasm. diaminohydroxyphosphoribosylaminopyrimidine deaminase (EC 3.5.4.26), encoded by HPNQ315_RS00665 and HPNQ315_RS00665.
- ATP + GTP -> AMP + Guanosine 3-diphosphate 5-triphosphate + proton in the cytoplasm. GTP diphosphokinase (EC 2.7.6.5), encoded by HPNQ315_RS07605.

Genes: 981212.3.126_2_5.peg, 981212.3.1140_6.peg, HPNQ315_RS00665, 981212.3."1218_4.peg, 981212.3.126_2_5".peg, HPNQ315_RS06245, 981212.3.857_17_19.peg, 981212.3."1140_6.peg, 981212.3.1142".peg, HPNQ315_RS07605, 981212.3.531_8.peg, 981212.3.551_10.peg